Glyoxylate and dicarboxylate metabolism in Gardnerella vaginalis
Subsystem of 2702.328 (emmamglass/bacterialvaginosis_interactions), a genome-scale metabolic model of Gardnerella vaginalis. It holds 3 reactions and 4 genes.
The model file names no subsystems; reactions are grouped by the subsystem or pathway that their identifiers have in BiGG, VMH, KEGG or MetaCyc, so a group may be only a fragment of its pathway.
Identifiers like gvh:HMPREF9231_0751 are KEGG genes, often of other species, which seem to stand in for this genome's matching genes.

- 2-Phosphoglycolate + H2O → Phosphate + Glycolate in the cytosol. Phosphoglycolate Phosphatase, Glyoxysomal (EC 3.1.3.18), encoded by gvh:HMPREF9231_0751 or cgy:CGLY_10085.
- 1,2-Ethanediol + NAD ⇌ NADH + H+ + Glycolaldehyde in the cytosol. 1,2-Ethanediol:Nad+ Oxidoreductase (EC 1.1.1.77), encoded by gvh:HMPREF9231_0868.
- H2O + 10-Formyltetrahydrofolate ⇌ Formate + H+ + Tetrahydrofolate in the cytosol. Formyltetrahydrofolate Hydrolase (EC 3.5.1.10), encoded by hae:halTADL_3051.

Genes: gvh:HMPREF9231_0751, cgy:CGLY_10085, gvh:HMPREF9231_0868, hae:halTADL_3051